A KEGG organism pathway
Organism: Halarcobacter anaerophilus (Prokaryotes > Bacteria > Campylobacterota > Halarcobacter)
The steps and any description are KEGG's general ones. This genome's genes are matched to them by orthology.

[Reaction sequence 1]
(1) Pyruvate => (S)-2-Acetolactate. (S)-2-Acetolactate + CO2 <=> 2 Pyruvate (R00226, EC 2.2.1.6). Catalysed by acetolactate synthase I/II/III large subunit: ilvI (AANAER_1595), als (AANAER_2548), AANAER_2785; acetolactate synthase I/III small subunit: ilvH (AANAER_1594).
(2) (S)-2-Acetolactate <=> 3-Hydroxy-3-methyl-2-oxobutanoic acid (R05071, EC 1.1.1.86). Catalysed by ketol-acid reductoisomerase: ilvC (AANAER_2647).
(3) 3-Hydroxy-3-methyl-2-oxobutanoic acid => (R)-2,3-Dihydroxy-3-methylbutanoate. (R)-2,3-Dihydroxy-3-methylbutanoate + NADP+ <=> 3-Hydroxy-3-methyl-2-oxobutanoic acid + NADPH + H+ (R04440, EC 1.1.1.86). Catalysed by ketol-acid reductoisomerase: ilvC.
Alternative to steps 2-3: (S)-2-Acetolactate => (R)-2,3-Dihydroxy-3-methylbutanoate. (R)-2,3-Dihydroxy-3-methylbutanoate + NADP+ <=> (S)-2-Acetolactate + NADPH + H+ (R04439, EC 1.1.1.86). Catalysed by ketol-acid reductoisomerase: ilvC.
(4) (R)-2,3-Dihydroxy-3-methylbutanoate => 3-Methyl-2-oxobutanoic acid. (R)-2,3-Dihydroxy-3-methylbutanoate <=> 3-Methyl-2-oxobutanoic acid + H2O (R04441, EC 4.2.1.9). Catalysed by dihydroxy-acid dehydratase: ilvD (AANAER_2739).
(5) 3-Methyl-2-oxobutanoic acid <=> L-Valine. L-Valine + 2-Oxoglutarate <=> 3-Methyl-2-oxobutanoic acid + L-Glutamate (R01214, EC 2.6.1.42). Catalysed by branched-chain amino acid aminotransferase: ilvE (AANAER_0249).
(6) New starting compound: 2-Oxobutanoate => (S)-2-Aceto-2-hydroxybutanoate. Pyruvate + 2-Oxobutanoate <=> (S)-2-Aceto-2-hydroxybutanoate + CO2 (R08648, EC 2.2.1.6). Catalysed by acetolactate synthase I/II/III large subunit: ilvI, als, AANAER_2785; acetolactate synthase I/III small subunit: ilvH.
(7) (S)-2-Aceto-2-hydroxybutanoate <=> (R)-3-Hydroxy-3-methyl-2-oxopentanoate (R05069, EC 1.1.1.86). Catalysed by ketol-acid reductoisomerase: ilvC.
(8) (R)-3-Hydroxy-3-methyl-2-oxopentanoate => (R)-2,3-Dihydroxy-3-methylpentanoate. (R)-2,3-Dihydroxy-3-methylpentanoate + NADP+ <=> (R)-3-Hydroxy-3-methyl-2-oxopentanoate + NADPH + H+ (R05068, EC 1.1.1.86). Catalysed by ketol-acid reductoisomerase: ilvC.
(9) (R)-2,3-Dihydroxy-3-methylpentanoate => (S)-3-Methyl-2-oxopentanoic acid. (R)-2,3-Dihydroxy-3-methylpentanoate <=> (S)-3-Methyl-2-oxopentanoic acid + H2O (R05070, EC 4.2.1.9). Catalysed by dihydroxy-acid dehydratase: ilvD.
(10) (S)-3-Methyl-2-oxopentanoic acid <=> L-Isoleucine. L-Isoleucine + 2-Oxoglutarate <=> (S)-3-Methyl-2-oxopentanoic acid + L-Glutamate (R02199, EC 2.6.1.42). Catalysed by branched-chain amino acid aminotransferase: ilvE.

[Reaction sequence 2]
(1) L-Aspartate => 4-Phospho-L-aspartate. ATP + L-Aspartate <=> ADP + 4-Phospho-L-aspartate (R00480, EC 2.7.2.4). Catalysed by aspartate kinase: lysC (AANAER_1560), AANAER_1800.
(2) 4-Phospho-L-aspartate => L-Aspartate 4-semialdehyde. L-Aspartate 4-semialdehyde + Orthophosphate + NADP+ <=> 4-Phospho-L-aspartate + NADPH + H+ (R02291, EC 1.2.1.11). Catalysed by aspartate-semialdehyde dehydrogenase: asd (AANAER_2026).
(3) L-Aspartate 4-semialdehyde => (2S,4S)-4-Hydroxy-2,3,4,5-tetrahydrodipicolinate. L-Aspartate 4-semialdehyde + Pyruvate <=> (2S,4S)-4-Hydroxy-2,3,4,5-tetrahydrodipicolinate + H2O (R10147, EC 4.3.3.7). Catalysed by 4-hydroxy-tetrahydrodipicolinate synthase: dapA (AANAER_1924).
(4) (2S,4S)-4-Hydroxy-2,3,4,5-tetrahydrodipicolinate => 2,3,4,5-Tetrahydrodipicolinate. 2,3,4,5-Tetrahydrodipicolinate + NAD+ + H2O <=> (2S,4S)-4-Hydroxy-2,3,4,5-tetrahydrodipicolinate + NADH + H+ (R04198, EC 1.17.1.8). Catalysed by 4-hydroxy-tetrahydrodipicolinate reductase: dapB (AANAER_0398). Alternatively: 2,3,4,5-Tetrahydrodipicolinate + NADP+ + H2O <=> (2S,4S)-4-Hydroxy-2,3,4,5-tetrahydrodipicolinate + NADPH + H+ (R04199, EC 1.17.1.8). Catalysed by 4-hydroxy-tetrahydrodipicolinate reductase: dapB.
(5) 2,3,4,5-Tetrahydrodipicolinate => N-Succinyl-2-L-amino-6-oxoheptanedioate. Succinyl-CoA + 2,3,4,5-Tetrahydrodipicolinate + H2O <=> CoA + N-Succinyl-2-L-amino-6-oxoheptanedioate (R04365, EC 2.3.1.117). Catalysed by 2,3,4,5-tetrahydropyridine-2,6-dicarboxylate N-succinyltransferase: dapD (AANAER_1141).
(6) N-Succinyl-2-L-amino-6-oxoheptanedioate => N-Succinyl-LL-2,6-diaminoheptanedioate. N-Succinyl-LL-2,6-diaminoheptanedioate + 2-Oxoglutarate <=> N-Succinyl-2-L-amino-6-oxoheptanedioate + L-Glutamate (R04475, EC 2.6.1.17). Catalysed by acetylornithine/N-succinyldiaminopimelate aminotransferase: argD (AANAER_2608).
(7) N-Succinyl-LL-2,6-diaminoheptanedioate => LL-2,6-Diaminoheptanedioate. N-Succinyl-LL-2,6-diaminoheptanedioate + H2O <=> Succinate + LL-2,6-Diaminoheptanedioate (R02734, EC 3.5.1.18). Catalysed by succinyl-diaminopimelate desuccinylase: dapE (AANAER_1293).
(8) LL-2,6-Diaminoheptanedioate <=> meso-2,6-Diaminoheptanedioate (R02735, EC 5.1.1.7). Catalysed by diaminopimelate epimerase: dapF (AANAER_0221).
(9) meso-2,6-Diaminoheptanedioate => L-Lysine. meso-2,6-Diaminoheptanedioate <=> L-Lysine + CO2 (R00451, EC 4.1.1.20). Catalysed by diaminopimelate decarboxylase: lysA (AANAER_0362).

[Reaction sequence 3 (genes listed for only part of it)]
(1) L-Aspartate => 4-Phospho-L-aspartate. Reaction R00480 (lysC, AANAER_1800), as in step 1 of reaction sequence 2.
(2) 4-Phospho-L-aspartate => L-Aspartate 4-semialdehyde. Reaction R02291 (asd), as in step 2 of reaction sequence 2.
(3) L-Aspartate 4-semialdehyde => L-Homoserine. L-Homoserine + NAD+ <=> L-Aspartate 4-semialdehyde + NADH + H+ (R01773, EC 1.1.1.3). Catalysed by homoserine dehydrogenase: hom (AANAER_0193). Alternatively: L-Homoserine + NADP+ <=> L-Aspartate 4-semialdehyde + NADPH + H+ (R01775, EC 1.1.1.3). Catalysed by homoserine dehydrogenase: hom.
(4) L-Homoserine => O-Succinyl-L-homoserine. Succinyl-CoA + L-Homoserine <=> CoA + O-Succinyl-L-homoserine (R01777, EC 2.3.1.46). Catalysed by homoserine O-acetyltransferase/O-succinyltransferase: metX (AANAER_1212).
(5) O-Succinyl-L-homoserine => L-Cystathionine. O-Succinyl-L-homoserine + L-Cysteine <=> L-Cystathionine + Succinate (R03260, EC 2.5.1.48). Catalysed by cystathionine gamma-synthase: AANAER_0815.
(6) From the product of step 3: L-Homoserine => O-Phospho-L-homoserine. ATP + L-Homoserine <=> ADP + O-Phospho-L-homoserine (R01771, EC 2.7.1.39). Catalysed by homoserine kinase: thrB (AANAER_0426); homoserine kinase type II: AANAER_1654.
(7) O-Phospho-L-homoserine => L-Cystathionine. Reaction R13363. No gene is listed for this step.
(8) L-Cystathionine => L-Homocysteine. L-Cystathionine + H2O <=> L-Homocysteine + Ammonia + Pyruvate (R01286, EC 4.4.1.13). Catalysed by cysteine-S-conjugate beta-lyase: metC (AANAER_0816); cysteine-S-conjugate beta-lyase: AANAER_1388, AANAER_2123, AANAER_2528.
(9) L-Homocysteine => L-Methionine. 5-Methyltetrahydrofolate + L-Homocysteine <=> Tetrahydrofolate + L-Methionine (R00946, EC 2.1.1.13). Catalysed by 5-methyltetrahydrofolate--homocysteine methyltransferase: metH (AANAER_0251). Alternatively: 5-Methyltetrahydropteroyltri-L-glutamate + L-Homocysteine <=> Tetrahydropteroyltri-L-glutamate + L-Methionine (R04405, EC 2.1.1.14). Catalysed by 5-methyltetrahydropteroyltriglutamate--homocysteine methyltransferase: metE (AANAER_0464).

[Reaction sequence 4]
(1) 5-Phospho-alpha-D-ribose 1-diphosphate => 1-(5-Phospho-D-ribosyl)-ATP. 1-(5-Phospho-D-ribosyl)-ATP + Diphosphate <=> ATP + 5-Phospho-alpha-D-ribose 1-diphosphate (R01071, EC 2.4.2.17). Catalysed by ATP phosphoribosyltransferase: hisG(S) (AANAER_0491).
(2) 1-(5-Phospho-D-ribosyl)-ATP => Phosphoribosyl-AMP. 1-(5-Phospho-D-ribosyl)-ATP + H2O <=> Phosphoribosyl-AMP + Diphosphate (R04035, EC 3.6.1.31). Catalysed by phosphoribosyl-AMP cyclohydrolase / phosphoribosyl-ATP pyrophosphohydrolase: hisIE (AANAER_0246).
(3) Phosphoribosyl-AMP => 5-(5-Phospho-D-ribosylaminoformimino)-1-(5-phosphoribosyl)-imidazole-4-carboxamide. Phosphoribosyl-AMP + H2O <=> 5-(5-Phospho-D-ribosylaminoformimino)-1-(5-phosphoribosyl)-imidazole-4-carboxamide (R04037, EC 3.5.4.19). Catalysed by phosphoribosyl-AMP cyclohydrolase / phosphoribosyl-ATP pyrophosphohydrolase: hisIE.
(4) 5-(5-Phospho-D-ribosylaminoformimino)-1-(5-phosphoribosyl)-imidazole-4-carboxamide <=> N-(5'-Phospho-D-1'-ribulosylformimino)-5-amino-1-(5''-phospho-D-ribosyl)-4-imidazolecarboxamide (R04640, EC 5.3.1.16). Catalysed by phosphoribosylformimino-5-aminoimidazole carboxamide ribotide isomerase: hisA (AANAER_0644).
(5) N-(5'-Phospho-D-1'-ribulosylformimino)-5-amino-1-(5''-phospho-D-ribosyl)-4-imidazolecarboxamide => D-erythro-1-(Imidazol-4-yl)glycerol 3-phosphate. N-(5'-Phospho-D-1'-ribulosylformimino)-5-amino-1-(5''-phospho-D-ribosyl)-4-imidazolecarboxamide + L-Glutamine <=> D-erythro-1-(Imidazol-4-yl)glycerol 3-phosphate + 1-(5'-Phosphoribosyl)-5-amino-4-imidazolecarboxamide + L-Glutamate (R04558, EC 4.3.2.10). Catalysed by imidazole glycerol-phosphate synthase subunit HisF: hisF (AANAER_0177); imidazole glycerol-phosphate synthase subunit HisH: hisH (AANAER_0647).
(6) D-erythro-1-(Imidazol-4-yl)glycerol 3-phosphate => 3-(Imidazol-4-yl)-2-oxopropyl phosphate. D-erythro-1-(Imidazol-4-yl)glycerol 3-phosphate <=> 3-(Imidazol-4-yl)-2-oxopropyl phosphate + H2O (R03457, EC 4.2.1.19). Catalysed by imidazoleglycerol-phosphate dehydratase: hisB (AANAER_1769).
(7) 3-(Imidazol-4-yl)-2-oxopropyl phosphate => L-Histidinol phosphate. L-Histidinol phosphate + 2-Oxoglutarate <=> 3-(Imidazol-4-yl)-2-oxopropyl phosphate + L-Glutamate (R03243, EC 2.6.1.9). Catalysed by histidinol-phosphate aminotransferase: hisC (AANAER_0365).
(8) L-Histidinol phosphate => L-Histidinol. L-Histidinol phosphate + H2O <=> L-Histidinol + Orthophosphate (R03013, EC 3.1.3.15). Catalysed by histidinol-phosphatase (PHP family): hisJ (AANAER_2506).
(9) L-Histidinol => L-Histidinal. L-Histidinol + NAD+ <=> L-Histidinal + NADH + H+ (R03012, EC 1.1.1.23). Catalysed by histidinol dehydrogenase: hisD (AANAER_0557).
(10) L-Histidinal => L-Histidine. L-Histidinal + H2O + NAD+ <=> L-Histidine + NADH + H+ (R01163, EC 1.1.1.23). Catalysed by histidinol dehydrogenase: hisD.

[Reaction sequence 5]
(1) Phosphoenolpyruvate + D-Erythrose 4-phosphate => 2-Dehydro-3-deoxy-D-arabino-heptonate 7-phosphate. Phosphoenolpyruvate + D-Erythrose 4-phosphate + H2O <=> 2-Dehydro-3-deoxy-D-arabino-heptonate 7-phosphate + Orthophosphate (R01826, EC 2.5.1.54). Catalysed by 3-deoxy-7-phosphoheptulonate synthase: aroG (AANAER_2660).
(2) 2-Dehydro-3-deoxy-D-arabino-heptonate 7-phosphate => 3-Dehydroquinate. 2-Dehydro-3-deoxy-D-arabino-heptonate 7-phosphate <=> 3-Dehydroquinate + Orthophosphate (R03083, EC 4.2.3.4). Catalysed by 3-dehydroquinate synthase: aroB (AANAER_1274).
(3) 3-Dehydroquinate => 3-Dehydroshikimate. 3-Dehydroquinate <=> 3-Dehydroshikimate + H2O (R03084, EC 4.2.1.10). Catalysed by 3-dehydroquinate dehydratase II: aroD (AANAER_0665).
(4) 3-Dehydroshikimate => Shikimate. Shikimate + NADP+ <=> 3-Dehydroshikimate + NADPH + H+ (R02413, EC 1.1.1.25). Catalysed by shikimate dehydrogenase: aroE (AANAER_1676).
(5) Shikimate => Shikimate 3-phosphate. ATP + Shikimate <=> ADP + Shikimate 3-phosphate (R02412, EC 2.7.1.71). Catalysed by shikimate kinase: aroK (AANAER_0556).
(6) Shikimate 3-phosphate => 5-O-(1-Carboxyvinyl)-3-phosphoshikimate. Phosphoenolpyruvate + Shikimate 3-phosphate <=> Orthophosphate + 5-O-(1-Carboxyvinyl)-3-phosphoshikimate (R03460, EC 2.5.1.19). Catalysed by 3-phosphoshikimate 1-carboxyvinyltransferase: aroA (AANAER_0438).
(7) 5-O-(1-Carboxyvinyl)-3-phosphoshikimate => Chorismate. 5-O-(1-Carboxyvinyl)-3-phosphoshikimate <=> Chorismate + Orthophosphate (R01714, EC 4.2.3.5). Catalysed by chorismate synthase: aroC (AANAER_2235).

[Reaction sequence 6]
(1) Chorismate => Anthranilate. Chorismate + Ammonia <=> Anthranilate + Pyruvate + H2O (R00985, EC 4.1.3.27). Catalysed by anthranilate synthase component I: trpE (AANAER_0877); anthranilate synthase component II: trpG (AANAER_2525). Alternatively: Chorismate + L-Glutamine <=> Anthranilate + Pyruvate + L-Glutamate (R00986, EC 4.1.3.27). Catalysed by anthranilate synthase component I: trpE; anthranilate synthase component II: trpG.
(2) Anthranilate => N-(5-Phospho-D-ribosyl)anthranilate. N-(5-Phospho-D-ribosyl)anthranilate + Diphosphate <=> Anthranilate + 5-Phospho-alpha-D-ribose 1-diphosphate (R01073, EC 2.4.2.18). Catalysed by anthranilate phosphoribosyltransferase: trpD (AANAER_1434).
(3) N-(5-Phospho-D-ribosyl)anthranilate <=> 1-(2-Carboxyphenylamino)-1-deoxy-D-ribulose 5-phosphate (R03509, EC 5.3.1.24). Catalysed by phosphoribosylanthranilate isomerase: trpF (AANAER_1942).
(4) 1-(2-Carboxyphenylamino)-1-deoxy-D-ribulose 5-phosphate => Indoleglycerol phosphate. 1-(2-Carboxyphenylamino)-1-deoxy-D-ribulose 5-phosphate <=> Indoleglycerol phosphate + CO2 + H2O (R03508, EC 4.1.1.48). Catalysed by indole-3-glycerol phosphate synthase: trpC (AANAER_1931).
(5) Indoleglycerol phosphate => L-Tryptophan. L-Serine + Indoleglycerol phosphate <=> L-Tryptophan + D-Glyceraldehyde 3-phosphate + H2O (R02722, EC 4.2.1.20). Catalysed by tryptophan synthase alpha chain: trpA (AANAER_2365); tryptophan synthase beta chain: trpB1 (AANAER_0888); tryptophan synthase beta chain: trpB2 (AANAER_1417).

[Reaction sequence 7]
(1) Glycerone phosphate <=> D-Glyceraldehyde 3-phosphate. D-Glyceraldehyde 3-phosphate <=> Glycerone phosphate (R01015, EC 5.3.1.1). Catalysed by triosephosphate isomerase (TIM): tpiA (AANAER_0360).
(2) D-Glyceraldehyde 3-phosphate <=> 3-Phospho-D-glyceroyl phosphate. D-Glyceraldehyde 3-phosphate + Orthophosphate + NAD+ <=> 3-Phospho-D-glyceroyl phosphate + NADH + H+ (R01061, EC 1.2.1.12). Catalysed by glyceraldehyde 3-phosphate dehydrogenase (phosphorylating): gapA (AANAER_0358), gap (AANAER_2722).
(3) 3-Phospho-D-glyceroyl phosphate <=> 3-Phospho-D-glycerate. ATP + 3-Phospho-D-glycerate <=> ADP + 3-Phospho-D-glyceroyl phosphate (R01512, EC 2.7.2.3). Catalysed by phosphoglycerate kinase: pgk (AANAER_0359).
(4) 3-Phospho-D-glycerate <=> 2-Phospho-D-glycerate. 2-Phospho-D-glycerate <=> 3-Phospho-D-glycerate (R01518, EC 5.4.2.12). Catalysed by 2,3-bisphosphoglycerate-independent phosphoglycerate mutase: pgm (AANAER_2502).
(5) 2-Phospho-D-glycerate <=> Phosphoenolpyruvate. 2-Phospho-D-glycerate <=> Phosphoenolpyruvate + H2O (R00658, EC 4.2.1.11). Catalysed by enolase 1/2/3: eno (AANAER_2801).
(6) Phosphoenolpyruvate => Pyruvate. ATP + Pyruvate <=> ADP + Phosphoenolpyruvate (R00200, EC 2.7.1.40). Catalysed by pyruvate kinase: pykF (AANAER_2610).

[Reaction sequence 8]
(1) L-Glutamate => N-Acetyl-L-glutamate. Acetyl-CoA + L-Glutamate <=> CoA + N-Acetyl-L-glutamate (R00259, EC 2.3.1.1). Catalysed by amino-acid N-acetyltransferase: AANAER_1764; glutamate N-acetyltransferase / amino-acid N-acetyltransferase: argJ (AANAER_2029).
(2) N-Acetyl-L-glutamate => N-Acetyl-L-glutamate 5-phosphate. ATP + N-Acetyl-L-glutamate <=> ADP + N-Acetyl-L-glutamate 5-phosphate (R02649, EC 2.7.2.8). Catalysed by acetylglutamate kinase: argB (AANAER_0457).
(3) N-Acetyl-L-glutamate 5-phosphate => N-Acetyl-L-glutamate 5-semialdehyde. N-Acetyl-L-glutamate 5-semialdehyde + Orthophosphate + NADP+ <=> N-Acetyl-L-glutamate 5-phosphate + NADPH + H+ (R03443, EC 1.2.1.38). Catalysed by N-acetyl-gamma-glutamyl-phosphate reductase: argC (AANAER_0840).
(4) N-Acetyl-L-glutamate 5-semialdehyde => N-Acetylornithine. N-Acetylornithine + 2-Oxoglutarate <=> N-Acetyl-L-glutamate 5-semialdehyde + L-Glutamate (R02283, EC 2.6.1.11). Catalysed by acetylornithine/N-succinyldiaminopimelate aminotransferase: argD.
(5) N-Acetylornithine => L-Ornithine. N-Acetylornithine + L-Glutamate <=> L-Ornithine + N-Acetyl-L-glutamate (R02282, EC 2.3.1.35). Catalysed by glutamate N-acetyltransferase / amino-acid N-acetyltransferase: argJ.

[Reaction sequence 9]
(1) D-Fructose 6-phosphate + D-Glyceraldehyde 3-phosphate <=> D-Erythrose 4-phosphate + D-Xylulose 5-phosphate (R01067, EC 2.2.1.1). Catalysed by transketolase: tkt (AANAER_2695).
(2) D-Erythrose 4-phosphate + D-Fructose 6-phosphate <=> Sedoheptulose 7-phosphate + D-Glyceraldehyde 3-phosphate. Sedoheptulose 7-phosphate + D-Glyceraldehyde 3-phosphate <=> D-Erythrose 4-phosphate + D-Fructose 6-phosphate (R08575, EC 2.2.1.2). Catalysed by transaldolase: tal (AANAER_2661).
(3) Sedoheptulose 7-phosphate + D-Glyceraldehyde 3-phosphate <=> D-Ribose 5-phosphate + D-Xylulose 5-phosphate (R01641, EC 2.2.1.1). Catalysed by transketolase: tkt.
(4) D-Xylulose 5-phosphate <=> D-Ribulose 5-phosphate. D-Ribulose 5-phosphate <=> D-Xylulose 5-phosphate (R01529, EC 5.1.3.1). Catalysed by ribulose-phosphate 3-epimerase: rpe (AANAER_1943).
(5) D-Ribulose 5-phosphate <=> D-Ribose 5-phosphate. D-Ribose 5-phosphate <=> D-Ribulose 5-phosphate (R01056, EC 5.3.1.6). Catalysed by ribose 5-phosphate isomerase B: rpiB (AANAER_0860).

[Reaction sequence 10]
(1) Oxaloacetate + Acetyl-CoA => Citrate. Citrate + CoA <=> Acetyl-CoA + H2O + Oxaloacetate (R00351, EC 2.3.3.1, 2.3.3.5). Catalysed by citrate synthase: gltA (AANAER_2534); 2-methylcitrate synthase: prpC (AANAER_2573).
(2) Citrate => Isocitrate. Citrate <=> cis-Aconitate + H2O (R01325, EC 4.2.1.3). Catalysed by aconitate hydratase 2 / 2-methylisocitrate dehydratase: acnB (AANAER_1106); aconitate hydratase A / 2-methylisocitrate dehydratase: acnA (AANAER_1787). Then: Isocitrate <=> cis-Aconitate + H2O (R01900, EC 4.2.1.3). Catalysed by aconitate hydratase 2 / 2-methylisocitrate dehydratase: acnB; aconitate hydratase A / 2-methylisocitrate dehydratase: acnA. Alternatively: Citrate <=> Isocitrate (R01324, EC 4.2.1.3). Catalysed by aconitate hydratase 2 / 2-methylisocitrate dehydratase: acnB; aconitate hydratase A / 2-methylisocitrate dehydratase: acnA.
(3) Isocitrate => 2-Oxoglutarate. Isocitrate + NADP+ <=> Oxalosuccinate + NADPH + H+ (R01899, EC 1.1.1.42). Catalysed by isocitrate dehydrogenase: icd (AANAER_1734). Then: Oxalosuccinate <=> 2-Oxoglutarate + CO2 (R00268, EC 1.1.1.42). Catalysed by isocitrate dehydrogenase: icd. Alternatively: Isocitrate + NADP+ <=> 2-Oxoglutarate + CO2 + NADPH + H+ (R00267, EC 1.1.1.42). Catalysed by isocitrate dehydrogenase: icd.

[Reaction sequence 11]
(1) L-Glutamate => L-Glutamyl 5-phosphate. ATP + L-Glutamate <=> ADP + L-Glutamyl 5-phosphate (R00239, EC 2.7.2.11). Catalysed by glutamate 5-kinase: proB (AANAER_2226).
(2) L-Glutamyl 5-phosphate => L-Glutamate 5-semialdehyde. L-Glutamate 5-semialdehyde + Orthophosphate + NADP+ <=> L-Glutamyl 5-phosphate + NADPH + H+ (R03313, EC 1.2.1.41). Catalysed by glutamate-5-semialdehyde dehydrogenase: proA (AANAER_0136).
(3) L-Glutamate 5-semialdehyde => (S)-1-Pyrroline-5-carboxylate. L-Glutamate 5-semialdehyde <=> (S)-1-Pyrroline-5-carboxylate + H2O (R03314). Non-enzymatic.
(4) (S)-1-Pyrroline-5-carboxylate => L-Proline. L-Proline + NADP+ <=> (S)-1-Pyrroline-5-carboxylate + NADPH + H+ (R01251, EC 1.5.1.2). Catalysed by pyrroline-5-carboxylate reductase: proC (AANAER_0758).

[Reaction sequence 12]
(1) Carbamoyl phosphate + L-Ornithine => L-Citrulline. Carbamoyl phosphate + L-Ornithine <=> Orthophosphate + L-Citrulline (R01398, EC 2.1.3.3). Catalysed by ornithine carbamoyltransferase: argF (AANAER_1448).
(2) L-Citrulline + L-Aspartate => N-(L-Arginino)succinate. ATP + L-Citrulline + L-Aspartate <=> AMP + Diphosphate + N-(L-Arginino)succinate (R01954, EC 6.3.4.5). Catalysed by argininosuccinate synthase: argG (AANAER_1432).
(3) N-(L-Arginino)succinate => L-Arginine + Fumarate. N-(L-Arginino)succinate <=> Fumarate + L-Arginine (R01086, EC 4.3.2.1). Catalysed by argininosuccinate lyase: argH (AANAER_0836).

[Reaction sequence 13]
(1) L-Serine => O-Acetyl-L-serine. L-Serine + Acetyl-CoA <=> O-Acetyl-L-serine + CoA (R00586, EC 2.3.1.30). Catalysed by serine O-acetyltransferase: cysE (AANAER_1785).
(2) O-Acetyl-L-serine + Hydrogen sulfide => L-Cysteine. O-Acetyl-L-serine + Hydrogen sulfide <=> L-Cysteine + Acetate (R00897, EC 2.5.1.47). Catalysed by cysteine synthase: cysK (AANAER_2938).

[Reaction sequence 14]
(1) Chorismate <=> Prephenate (R01715, EC 5.4.99.5). Catalysed by chorismate mutase / prephenate dehydratase: pheA (AANAER_0364), AANAER_1266.
(2) Prephenate => 3-(4-Hydroxyphenyl)pyruvate. Prephenate + NAD+ <=> 3-(4-Hydroxyphenyl)pyruvate + CO2 + NADH + H+ (R01728, EC 1.3.1.12). Catalysed by prephenate dehydrogenase: tyrA (AANAER_1556).
(3) 3-(4-Hydroxyphenyl)pyruvate => L-Tyrosine. L-Tyrosine + 2-Oxoglutarate <=> 3-(4-Hydroxyphenyl)pyruvate + L-Glutamate (R00734, EC 2.6.1.1, 2.6.1.9). Catalysed by aspartate aminotransferase: aspB (AANAER_1868); histidinol-phosphate aminotransferase: hisC.

[Reaction sequence 15 (genes listed for only part of it)]
(1) Pyruvate => (R)-2-Methylmalate. Reaction R07399. No gene is listed for this step.
(2) (R)-2-Methylmalate => 2-Methylmaleate. (R)-2-Methylmalate <=> 2-Methylmaleate + H2O (R03896, EC 4.2.1.35). Catalysed by 3-isopropylmalate/(R)-2-methylmalate dehydratase large subunit: leuC (AANAER_0287); 3-isopropylmalate/(R)-2-methylmalate dehydratase small subunit: leuD (AANAER_1161).
(3) 2-Methylmaleate => D-erythro-3-Methylmalate. 2-Methylmaleate + H2O <=> D-erythro-3-Methylmalate (R03898, EC 4.2.1.35). Catalysed by 3-isopropylmalate/(R)-2-methylmalate dehydratase large subunit: leuC; 3-isopropylmalate/(R)-2-methylmalate dehydratase small subunit: leuD.
(4) D-erythro-3-Methylmalate => 2-Oxobutanoate. 2-Oxobutanoate + CO2 + NADH + H+ <=> D-erythro-3-Methylmalate + NAD+ (R00994, EC 1.1.1.85). Catalysed by 3-isopropylmalate dehydrogenase: leuB (AANAER_1162).

[Reaction sequence 16 (genes listed for only part of it)]
(1) 3-Phospho-D-glycerate <=> 3-Phosphonooxypyruvate. 3-Phospho-D-glycerate + NAD+ <=> 3-Phosphonooxypyruvate + NADH + H+ (R01513, EC 1.1.1.95). Catalysed by D-3-phosphoglycerate dehydrogenase / 2-oxoglutarate reductase: serA (AANAER_0435).
(2) 3-Phosphonooxypyruvate <=> O-Phospho-L-serine. Reaction R04173. No gene is listed for this step.
(3) O-Phospho-L-serine => L-Serine. O-Phospho-L-serine + H2O <=> L-Serine + Orthophosphate (R00582, EC 3.1.3.3). Catalysed by phosphoserine phosphatase: serB (AANAER_2662).

[Reaction sequence 17 (genes listed for only part of it)]
(1) D-Ribulose 5-phosphate + Formaldehyde <=> D-arabino-Hex-3-ulose 6-phosphate. Reaction R05338. No gene is listed for this step.
(2) D-arabino-Hex-3-ulose 6-phosphate <=> D-Fructose 6-phosphate. Reaction R05339. No gene is listed for this step.
(3) D-Fructose 6-phosphate <=> D-Fructose 1,6-bisphosphate. ATP + D-Fructose 6-phosphate <=> ADP + D-Fructose 1,6-bisphosphate (R00756, EC 2.7.1.11). Catalysed by 6-phosphofructokinase 1: pfk (AANAER_2721).
(4) D-Fructose 1,6-bisphosphate <=> D-Glyceraldehyde 3-phosphate. D-Fructose 1,6-bisphosphate <=> Glycerone phosphate + D-Glyceraldehyde 3-phosphate (R01068, EC 4.1.2.13). Catalysed by fructose-bisphosphate aldolase, class II: fbaA (AANAER_0551).

[Further reactions]
L-Threonine => 2-Oxobutanoate. L-Threonine <=> 2-Oxobutanoate + Ammonia (R00996, EC 4.3.1.19). Catalysed by threonine dehydratase: ilvA (AANAER_0462).
L-Methionine => S-Adenosyl-L-methionine. Orthophosphate + Diphosphate + S-Adenosyl-L-methionine <=> ATP + L-Methionine + H2O (R00177, EC 2.5.1.6). Catalysed by S-adenosylmethionine synthetase: metK (AANAER_0622).
S-Ribosyl-L-homocysteine => L-Homocysteine. S-Ribosyl-L-homocysteine <=> (S)-4,5-Dihydroxypentane-2,3-dione + L-Homocysteine (R01291, EC 4.4.1.21). Catalysed by S-ribosylhomocysteine lyase: luxS (AANAER_0260).
O-Phospho-L-homoserine => L-Threonine. O-Phospho-L-homoserine + H2O <=> L-Threonine + Orthophosphate (R01466, EC 4.2.3.1). Catalysed by threonine synthase: thrC (AANAER_0456).
Prephenate => Phenylpyruvate. Prephenate <=> Phenylpyruvate + H2O + CO2 (R01373, EC 4.2.1.51). Catalysed by chorismate mutase / prephenate dehydratase: pheA, AANAER_1266.
Phenylpyruvate => L-Phenylalanine. L-Phenylalanine + 2-Oxoglutarate <=> Phenylpyruvate + L-Glutamate (R00694, EC 2.6.1.1, 2.6.1.9). Catalysed by aspartate aminotransferase: aspB; histidinol-phosphate aminotransferase: hisC.
L-Arogenate => L-Phenylalanine. L-Arogenate <=> L-Phenylalanine + H2O + CO2 (R00691, EC 4.2.1.51). Catalysed by chorismate mutase / prephenate dehydratase: pheA, AANAER_1266.
D-Ribose 5-phosphate => 5-Phospho-alpha-D-ribose 1-diphosphate. ATP + D-Ribose 5-phosphate <=> AMP + 5-Phospho-alpha-D-ribose 1-diphosphate (R01049, EC 2.7.6.1). Catalysed by ribose-phosphate pyrophosphokinase: prs (AANAER_0660).
L-Aspartate 4-semialdehyde => L-2,4-Diaminobutanoate. L-Glutamate + L-Aspartate 4-semialdehyde <=> 2-Oxoglutarate + L-2,4-Diaminobutanoate (R06977, EC 2.6.1.76). Catalysed by diaminobutyrate-2-oxoglutarate transaminase: ectB (AANAER_1796).
Pyruvate => Oxaloacetate. ATP + Pyruvate + HCO3- <=> ADP + Orthophosphate + Oxaloacetate (R00344, EC 6.4.1.1). Catalysed by pyruvate carboxylase subunit A: pycA (AANAER_0538); pyruvate carboxylase subunit B: oadA (AANAER_1541).
3-Methyl-2-oxobutanoic acid => alpha-Isopropylmalate. alpha-Isopropylmalate + CoA <=> Acetyl-CoA + 3-Methyl-2-oxobutanoic acid + H2O (R01213, EC 2.3.3.13). Catalysed by 2-isopropylmalate synthase: leuA (AANAER_0634).
alpha-Isopropylmalate => (2R,3S)-3-Isopropylmalate. (2R,3S)-3-Isopropylmalate <=> alpha-Isopropylmalate (R10170, EC 4.2.1.33). Catalysed by 3-isopropylmalate/(R)-2-methylmalate dehydratase large subunit: leuC; 3-isopropylmalate/(R)-2-methylmalate dehydratase small subunit: leuD.
(2R,3S)-3-Isopropylmalate => 4-Methyl-2-oxopentanoate. (2R,3S)-3-Isopropylmalate + NAD+ <=> 4-Methyl-2-oxopentanoate + CO2 + NADH + H+ (R10052, EC 1.1.1.85). Catalysed by 3-isopropylmalate dehydrogenase: leuB.
L-Aspartate <=> Oxaloacetate. L-Aspartate + 2-Oxoglutarate <=> Oxaloacetate + L-Glutamate (R00355, EC 2.6.1.1). Catalysed by aspartate aminotransferase: aspB.
L-Aspartate => L-Asparagine. ATP + L-Aspartate + L-Glutamine + H2O <=> AMP + Diphosphate + L-Asparagine + L-Glutamate (R00578, EC 6.3.5.4). Catalysed by asparagine synthase (glutamine-hydrolysing): asnB (AANAER_0162).
L-Glutamate => L-Glutamine. ATP + L-Glutamate + Ammonia <=> ADP + Orthophosphate + L-Glutamine (R00253, EC 6.3.1.2). Catalysed by glutamine synthetase: glnA (AANAER_2505).
L-Glutamine => L-Glutamate. 2 L-Glutamate + NADP+ <=> L-Glutamine + 2-Oxoglutarate + NADPH + H+ (R00114, EC 1.4.1.13). Catalysed by glutamate synthase (NADPH) large chain: gltB (AANAER_2081); glutamate synthase (NADPH) small chain: gltD (AANAER_2080).
Glycine <=> L-Serine. 5,10-Methylenetetrahydrofolate + Glycine + H2O <=> Tetrahydrofolate + L-Serine (R00945, EC 2.1.2.1). Catalysed by glycine hydroxymethyltransferase: glyA1 (AANAER_0747), glyA2 (AANAER_0879).
L-Serine => Pyruvate. L-Serine <=> Pyruvate + Ammonia (R00220, EC 4.3.1.19). Catalysed by threonine dehydratase: ilvA.
(S)-1-Pyrroline-5-carboxylate => L-Proline. L-Proline + NAD+ <=> (S)-1-Pyrroline-5-carboxylate + NADH + H+ (R01248, EC 1.5.1.2). Catalysed by pyrroline-5-carboxylate reductase: proC.
O-Phospho-L-serine => L-Cysteine. O-Phospho-L-serine + Hydrogen sulfide <=> L-Cysteine + Orthophosphate (R07274, EC 2.5.1.47). Catalysed by cysteine synthase: cysK.
L-Histidinol => L-Histidine. L-Histidinol + 2 NAD+ + H2O <=> L-Histidine + 2 NADH + 2 H+ (R01158, EC 1.1.1.23). Catalysed by histidinol dehydrogenase: hisD.
L-Leucine <=> 4-Methyl-2-oxopentanoate. L-Leucine + 2-Oxoglutarate <=> 4-Methyl-2-oxopentanoate + L-Glutamate (R01090, EC 2.6.1.42). Catalysed by branched-chain amino acid aminotransferase: ilvE.

This pathway is Biosynthesis of amino acids - Halarcobacter anaerophilus.
KEGG pathway aana01230
Class: Pathway map

[Modules complete in this genome]
Valine/isoleucine biosynthesis, pyruvate => valine / 2-oxobutanoate => isoleucine (M00019)
Cysteine biosynthesis, serine => cysteine (M00021)
Shikimate pathway, phosphoenolpyruvate + erythrose-4P => chorismate (M00022)
Tryptophan biosynthesis, chorismate => tryptophan (M00023)
Histidine biosynthesis, PRPP => histidine (M00026)
Ornithine biosynthesis, glutamate => ornithine (M00028)
Ectoine biosynthesis, aspartate => ectoine (M00033)
Citrate cycle, first carbon oxidation, oxaloacetate => 2-oxoglutarate (M00010)
Glycolysis, core module involving three-carbon compounds (M00002)
PRPP biosynthesis, ribose-5P => PRPP (M00005)
Pentose phosphate pathway, non-oxidative phase, fructose-6P => ribose-5P (M00007)
Proline biosynthesis, glutamate => proline (M00015)
Lysine biosynthesis, succinyl-DAP pathway, aspartate => lysine (M00016)
Methionine biosynthesis, aspartate => homoserine => methionine (M00017)
Threonine biosynthesis, aspartate => homoserine => threonine (M00018)
Isoleucine biosynthesis, threonine => 2-oxobutanoate => isoleucine (M00570)
Leucine biosynthesis, 2-oxoisovalerate => 2-oxoisocaproate (M00432)
Arginine biosynthesis, ornithine => arginine (M00844)
